Oxidative Phosphorylation (SMP0435983)

Organism: Escherichia coli (strain 55989 / EAEC)
Category: Metabolite Pathway / Metabolic
Propagated by homology from SMP0000936

Description
The process of oxidative phosphorylation involves multiple interactions of ubiquinone with succinic acid, resulting in a fumaric acid and ubiquinol. Ubiquinone interacts with succinic acid through a succinate:quinone oxidoreductase resulting in a fumaric acid an ubiquinol. This enzyme has various cofactors, ferroheme b, 2FE-2S, FAD, and 3Fe-4S iron-sulfur cluster. Then 2 ubiquinol interact with oxygen and 4 hydrogen ion through a cytochrome bd-I terminal oxidase resulting in a 4 hydrogen ion transferred into the periplasmic space, 2 water returned into the cytoplasm and 2 ubiquinone, which stay in the inner membrane. The ubiquinone interacts with succinic acid through a succinate:quinone oxidoreductase resulting in a fumaric acid an ubiquinol. Then 2 ubiquinol interacts with oxygen and 4 hydrogen ion through a cytochrome bd-II terminal oxidase resulting in a 4 hydrogen ion transferred into the periplasmic space, 2 water returned into the cytoplasm and 2 ubiquinone, which stay in the inner membrane. The ubiquinone interacts with succinic acid through a succinate:quinone oxidoreductase resulting in a fumaric acid an ubiquinol. The 2 ubiquinol interact with oxygen and 8 hydrogen ion through a cytochrome bo terminal oxidase resulting in a 8 hydrogen ion transferred into the periplasmic space, 2 water returned into the cytoplasm and 2 ubiquinone, which stays in the inner membrane. The ubiquinone then interacts with 5 hydrogen ion through a NADH dependent ubiquinone oxidoreductase I resulting in NAD, hydrogen ion released into the periplasmic space and an ubiquinol. The ubiquinol is then processed reacting with oxygen, and 4 hydrogen through a ion cytochrome bd-I terminal oxidase resulting in 4 hydrogen ions released into the periplasmic space, 2 water molecules into the cytoplasm and 2 ubiquinones. The ubiquinone then interacts with 5 hydrogen ion through a NADH dependent ubiquinone oxidoreductase I resulting in NAD, hydrogen ion released into the periplasmic space and an ubiquinol. The 2 ubiquinol interact with oxygen and 8 hydrogen ion through a cytochrome bo terminal oxidase resulting in a 8 hydrogen ion transferred into the periplasmic space, 2 water returned into the cytoplasm and 2 ubiquinone, which stays in the inner membrane.

References
PMID 6383359, PMID 8905232, PMID 9278503, PMID 2843510, PMID 16738553